One subsystem of EMBL GEMs Fusobacterium massiliense Marseille P2749, a genome-scale metabolic model of Fusobacterium massiliense Marseille P2749: 19 reactions and 12 genes.
The model file names no subsystems; reactions are grouped by the subsystem or pathway that their identifiers have in BiGG, VMH, KEGG or MetaCyc, so a group may be only a fragment of its pathway.

1. Acetylornithine deacetylase, EC 3.5.1.16
   N2-Acetyl-L-ornithine + H2O -> Acetate + Ornithine  (cytosol)
   Genes: WP_074016265.1

2. Ornithine Decarboxylase, EC 4.1.1.17
   H+ + Ornithine -> CO2 + Putrescine  (cytosol)
   Genes: WP_074017170.1

3. Spermidine synthase, EC 2.5.1.16
   S-Adenosylmethioninamine + Putrescine -> 5-Methylthioadenosine + H+ + Spermidine  (cytosol)

4. Methylthioadenosine nucleosidase, EC 3.2.2.9
   5-Methylthioadenosine + H2O -> 5-Methylthio-D-ribose + Adenine  (cytosol)
   Genes: WP_074016754.1

5. 5-methylthioribose kinase, EC 2.7.1.100
   5-Methylthio-D-ribose + ATP -> ADP + H+ + 5-Methylthio-5-deoxy-D-ribose 1-phosphate  (cytosol)
   Genes: WP_074016377.1

6. 5-methylthioribose-1-phosphate isomerase, EC 5.3.1.23
   5-Methylthio-5-deoxy-D-ribose 1-phosphate <-> 5-Methylthio-5-deoxy-D-ribulose 1-phosphate  (cytosol)
   Genes: WP_074016378.1

7. 5-Methylthio-5-deoxy-D-ribulose 1-phosphate dehydratase, EC 4.2.1.109
   5-Methylthio-5-deoxy-D-ribulose 1-phosphate -> H2O + 2,3-diketo-5-methylthio-1-phosphopentane  (cytosol)

8. 2,3-diketo-5-methylthio-1-phosphopentane degradation reaction
   3 H2O + 2 NAD+ + 2,3-diketo-5-methylthio-1-phosphopentane -> Formate + 4 H+ + 2 NADH + Phosphate + 2-keto-4-methylthiobutyrate  (cytosol)

9. 2-keto-4-methylthiobutyrate transamination, EC 2.6.1.5, 2.6.1.57
   L-Glutamate + 2-keto-4-methylthiobutyrate -> 2-Oxoglutarate + L-Methionine  (cytosol)
   Genes: WP_074015867.1 or WP_074017237.1

10. 4-aminobutyrate transaminase, EC 2.6.1.19
   4-Aminobutanoate + 2-Oxoglutarate -> L-Glutamate + Succinic semialdehyde  (cytosol)
   Genes: WP_074016225.1

11. N-acetylglutamate synthase, EC 2.3.1.1
   Acetyl-CoA + L-Glutamate -> N-Acetyl-L-glutamate + CoA + H+  (cytosol)

12. Acetylornithine transaminase, EC 2.6.1.11
   N2-Acetyl-L-ornithine + 2-Oxoglutarate <-> N-Acetyl-L-glutamate 5-semialdehyde + L-Glutamate  (cytosol)

13. N-acetylornithine deacetylase
   N-Acetyl-L-glutamate 5-semialdehyde + H2O -> Acetate + L-Glutamate 5-semialdehyde  (cytosol)
   Genes: WP_074016265.1

14. L-glutamate 5-semialdehyde dehydratase (spontaneous)
   L-Glutamate 5-semialdehyde -> 1-Pyrroline-5-carboxylate + H+ + H2O  (cytosol)
   Genes: none (spontaneous)

15. 1-pyrroline-5-carboxylate dehydrogenase, EC 1.5.1.12
   1-Pyrroline-5-carboxylate + 2 H2O + NAD+ -> L-Glutamate + H+ + NADH  (cytosol)

16. Adenosylmethionine decarboxylase, EC 4.1.1.50
   S-Adenosyl-L-methionine + H+ -> S-Adenosylmethioninamine + CO2  (cytosol)

17. Aminopeptidase (pro-gly)
   H2O + L-Prolinylglycine -> Glycine + L-Proline  (cytosol)
   Genes: WP_074015878.1 or WP_074015980.1

18. Arginine decarboxylase, EC 4.1.1.19
   L-Arginine + H+ -> Agmatine + CO2  (cytosol)
   Genes: WP_074017170.1

19. Carbamoyl-phosphate synthase (glutamine-hydrolysing), EC 6.3.5.5
   2 ATP + L-Glutamine + H2O + Bicarbonate -> 2 ADP + Carbamoyl phosphate + L-Glutamate + 2 H+ + Phosphate  (cytosol)
   Genes: WP_074016316.1 and WP_074016317.1

Genes: WP_074016225.1, WP_074016265.1, WP_074015878.1, WP_074015980.1, WP_074017170.1, WP_074016316.1, WP_074016317.1, WP_074016754.1, WP_074016378.1, WP_074016377.1, WP_074015867.1, WP_074017237.1

Subsystem: Arginine and proline metabolism